Sulfur metabolism in Cutibacterium acnes HL063PA1
Subsystem of AGORA2 Cutibacterium acnes HL063PA1, a genome-scale metabolic model of Cutibacterium acnes HL063PA1, version 2.01. It holds 6 reactions and 9 genes.

reaction | equation | compartment | EC | gene rule | PMID
S-Alkyl-L-cysteine S-oxide alkyl-sulfenate-lyase | S-Alkyl-L-cysteine S-oxide ⇌ 2-aminoacrylic acid + Alkyl sulfenate | cytosol | - | WP_002519144.1 | -
thiol-containing-reductant:hydroperoxide oxidoreductase | 2 Aryl thiol + Hydroperoxide ⇌ Water + alcohol + Oxidized thiol-containing reductant (R-S-S-R) | cytosol | - | WP_002514430.1 or WP_002515818.1 or WP_002516758.1 | -
2-mercaptoethanesulfonate,acetoacetate:NADP+ oxidoreductase | Acetoacetate + Coenzyme M + Nicotinamide adenine dinucleotide phosphate ⇌ Carbon dioxide + Nicotinamide adenine dinucleotide phosphate - reduced + 2-(2-Oxopropylthio)ethanesulfonate | cytosol | - | WP_002515813.1 | -
S-Methyl-3-phospho-1-thio-D-glycerate phosphohydrolase | Water + S-Methyl-3-phospho-1-thio-D-glycerate ⇌ proton + S-Methyl-1-thio-D-glycerate + hydrogenphosphate | cytosol | - | HMPREF9611_RS09125 | -
Thioredoxin reductase (EC 1.8.1.9) | proton + Nicotinamide adenine dinucleotide phosphate - reduced + Oxidized thioredoxin ⇌ Nicotinamide adenine dinucleotide phosphate + Reduced thioredoxin | cytosol | 1.8.1.9 | HMPREF9611_RS09185 | -
Thiosulfate thiol sulfurtransferase | 2 Reduced glutathione + thiosulfate(2-) ⇌ Oxidized glutathione + Hydrogen sulfide + Sulfite | cytosol | - | HMPREF9611_RS02120 or WP_002516976.1 | -